D-Alanine metabolism in an organism or community that the file does not name
Subsystem of 1496.2545.PATRIC.KEGGprot.bhi (csbl/cdifficile_diet_interactions), a genome-scale metabolic model of an organism or community that the file does not name. It holds 3 reactions and 6 genes.
The model file names no subsystems; reactions are grouped by the subsystem or pathway that their identifiers have in BiGG, VMH, KEGG or MetaCyc, so a group may be only a fragment of its pathway.
Gene identifiers with a prefix, such as cth:Cthe_2697, appear to be sequence matches in KEGG and can belong to other species.

- L-Alanine <=> D-Alanine in the cytosol. ALAR (EC 5.1.1.1), encoded by cth:Cthe_2697 or cdf:CD630_34630.
- (Ribitol phosphate)n + ATP + D-Alanine <=> O-D-Alanyl-poly(ribitol phosphate) + PPi + AMP + H+ in the cytosol. D-Alanine:poly(ribitol phosphate) ligase (AMP-forming) (EC 6.1.1.13), encoded by cdc:CD196_2695 or cdc:CD196_2697.
- ATP + 2 D-Alanine => Ala-Ala + ADP + Phosphate + H+ in the cytosol. ALAALAr (EC 6.3.2.4), encoded by cdf:CD630_14080 or mmn:midi_01206.

Genes: cdc:CD196_2695, cdc:CD196_2697, cdf:CD630_14080, mmn:midi_01206, cth:Cthe_2697, cdf:CD630_34630